Reactions with no subsystem in Komagataella phaffii GS115 (part 81 of 128)
Subsystem of modelPP_SOD (edkerk/pcSecYeastSpecies), a genome-scale metabolic model of Komagataella phaffii GS115. It holds 18082 reactions and 849 genes.

14365. PAS_chr4_0198_ERNG_NG_OSTC_complex ER N-glycosylation (PAS_chr4_0198_ERNG_NG_sec_OSTC_complex)
   (Glc)3(GlcNAc)2(Man)9(PP-Dol)1 + PAS_chr4_0198 → Dolichyl phosphate + PAS_chr4_0198_G3M9  (endoplasmic reticulum)

14366. PAS_chr4_0198_ERNG_FLI_NG_Cwh41p_complex ER Glycan trimming I (PAS_chr4_0198_ERNG_FLI_NG_sec_Cwh41p_complex)
   H2O + PAS_chr4_0198_G3M9 → D-Glucose + PAS_chr4_0198_G2M9  (endoplasmic reticulum)

14367. PAS_chr4_0198_ERNG_FLII_NG_Rot2p_complex ER Glycan trimming II (PAS_chr4_0198_ERNG_FLII_NG_sec_Rot2p_complex)
   H2O + PAS_chr4_0198_G2M9 → D-Glucose + PAS_chr4_0198_G1M9  (endoplasmic reticulum)

14368. PAS_chr4_0198_ERNG_FLIII_NG_Rot2p_complex ER Glycan trimming III (PAS_chr4_0198_ERNG_FLIII_NG_sec_Rot2p_complex)
   H2O + PAS_chr4_0198_G1M9 → D-Glucose + PAS_chr4_0198_M9  (endoplasmic reticulum)

14369. PAS_chr4_0198_ERNG_FLIV_NG_Mns1p_complex ER demanosylation I (PAS_chr4_0198_ERNG_FLIV_NG_sec_Mns1p_complex)
   H2O + PAS_chr4_0198_M9 → D-Mannose + PAS_chr4_0198_M8  (endoplasmic reticulum)

14370. PAS_chr4_0198_M8_s_COPII_normal_ERGL1A_sec_Sec12p_Sar1p_Sec23p_Sec24p_Erv29p_Bet1p_Bos1p_complex Pre budding complex forming for soluble proteins (PAS_chr4_0198_COPII_normal_ERGL1A_sec_Sec12p_Sar1p_Sec23p_Sec24p_Erv29p_Bet1p_Bos1p_complex)
   H2O + GTP + PAS_chr4_0198_M8 → Phosphate + H+ + GDP + PAS_chr4_0198_M8_COP_coated  (endoplasmic reticulum)

14371. PAS_chr4_0198_M8_s_COPII_normal_ERGL1A_sec_Sec12p_Sar1p_Shl23p_Lst1p_Erv29p_Bet1p_Bos1p_complex Pre budding complex forming for soluble proteins (PAS_chr4_0198_COPII_normal_ERGL1A_sec_Sec12p_Sar1p_Shl23p_Lst1p_Erv29p_Bet1p_Bos1p_complex)
   H2O + GTP + PAS_chr4_0198_M8 → Phosphate + H+ + GDP + PAS_chr4_0198_M8_COP_coated  (endoplasmic reticulum)

14372. PAS chr4 0198 M9 ERAD misfold sec Kar2p complex (PAS_chr4_0198_misfold_ERAD_sec_Kar2p_complex)
   5 ATP + 5 H2O + PAS_chr4_0198_M9 → 5 ADP + 5 Phosphate + 5 H+ + PAS_chr4_0198_M9_misf  (endoplasmic reticulum)

14373. PAS chr4 0198 M9 ERAD2B (PAS_chr4_0198_ERAD2B)
   PAS_chr4_0198_M9_misf → PAS_chr4_0198_M9_misf_G1  (endoplasmic reticulum)

14374. PAS_chr4_0198_M9_ER demanosylation_s_ERAD3A_sec_Mns1p_complex (PAS_chr4_0198_ERAD3A_sec_Mns1p_complex)
   H2O + PAS_chr4_0198_M9_misf_G1 → D-Mannose + PAS_chr4_0198_M9_misf_G2  (endoplasmic reticulum)

14375. PAS_chr4_0198_M9_ERNG_FL_NG_Htm1p_Pdi1P complex ER demanosylation (PAS_chr4_0198_ERAD4A_sec_Mnl1p_Pdi1p_complex)
   H2O + PAS_chr4_0198_M9_misf_G2 → D-Mannose + PAS_chr4_0198_M9_misf_G3  (endoplasmic reticulum)

14376. PAS chr4 0198 M9 GPImisfoldII (PAS_chr4_0198_ERAD5B)
   PAS_chr4_0198_M9_misf_G3 → PAS_chr4_0198_M9_misf_G4  (endoplasmic reticulum)

14377. PAS_chr4_0198_M9_Survaliancecplx formation of misfoled protein_Yos9p_Hrd3p_Hrd1p_Usa1p_Der1p (PAS_chr4_0198_ERADL_sec_Ubc6p_Ubc7p_Yos9p_Hrd1p_Hrd3p_Der1p_Usa1p_complex)
   PAS_chr4_0198_M9_misf_G4 → PAS_chr4_0198_M9_misf_G5  (endoplasmic reticulum)

14378. PAS chr4 0198 M9 cycle accumulation (PAS_chr4_0198_cycle_accumulation)
   PAS_chr4_0198_M9_misf → PAS_chr4_0198_M9_misf2  (endoplasmic reticulum)

14379. PAS chr4 0198 M9 cycle accumulation sec acc kar2p complex (PAS_chr4_0198_cycle_accumulation_sec_acc_Kar2p_complex)
   50 ATP + 50 H2O + PAS_chr4_0198_M9_misf2 → 50 ADP + 50 Phosphate + 50 H+ + PAS_chr4_0198_M9_misfolding_acc  (endoplasmic reticulum)

14380. PAS_chr4_0212 folding into c (PAS_chr4_0212_folding_c)
   PAS_chr4_0212_peptide → PAS_chr4_0212_folding  (cytoplasm)

14381. PAS_chr4_0212 Misfolding (PAS_chr4_0212_misfold_c)
   PAS_chr4_0212_folding → PAS_chr4_0212_misfolding  (cytoplasm)

14382. PAS_chr4_0212 Misfolding (PAS_chr4_0212_degradation_misfolding_c)
   PAS_chr4_0212_misfolding → PAS_chr4_0212_subunit  (cytoplasm)

14383. r_PAS_chr4_0212_subunit_degradation
   282 H2O + 282 ATP + PAS_chr4_0212_subunit → 282 H+ + 282 Phosphate + 3 L-Glutamine + 17 L-Glutamate + 282 ADP + 2 L-Methionine + 15 L-Serine + 20 L-Alanine + 13 L-Aspartate + 19 Glycine + 11 L-Asparagine + 9 L-Arginine + L-Tryptophan + 11 L-Phenylalanine + 20 L-Lysine + 6 L-Tyrosine + 6 L-Threonine + 20 L-Leucine + L-Histidine + 26 L-Valine + 6 L-Proline + 12 L-Isoleucine  (cytoplasm)

14384. PAS_chr4_0226 folding into c (PAS_chr4_0226_folding_c)
   PAS_chr4_0226_peptide → PAS_chr4_0226_folding  (cytoplasm)

14385. PAS_chr4_0226 Misfolding (PAS_chr4_0226_misfold_c)
   PAS_chr4_0226_folding → PAS_chr4_0226_misfolding  (cytoplasm)

14386. PAS_chr4_0226 Misfolding (PAS_chr4_0226_degradation_misfolding_c)
   PAS_chr4_0226_misfolding → PAS_chr4_0226_subunit  (cytoplasm)

14387. r_PAS_chr4_0226_subunit_degradation
   512 H2O + 512 ATP + PAS_chr4_0226_subunit → 512 H+ + 512 Phosphate + 16 L-Glutamine + 35 L-Glutamate + 512 ADP + 6 L-Methionine + 16 L-Serine + 31 L-Alanine + 21 L-Aspartate + 28 Glycine + 16 L-Asparagine + 18 L-Arginine + 3 L-Tryptophan + 13 L-Phenylalanine + 38 L-Lysine + 10 L-Tyrosine + 17 L-Threonine + 3 L-Cysteine + 35 L-Leucine + 6 L-Histidine + 28 L-Valine + 20 L-Proline + 35 L-Isoleucine  (cytoplasm)

14388. PAS_chr4_0233 folding into c (PAS_chr4_0233_folding_c)
   PAS_chr4_0233_peptide → PAS_chr4_0233_folding  (cytoplasm)

14389. PAS_chr4_0233 Misfolding (PAS_chr4_0233_misfold_c)
   PAS_chr4_0233_folding → PAS_chr4_0233_misfolding  (cytoplasm)

14390. PAS_chr4_0233 Misfolding (PAS_chr4_0233_degradation_misfolding_c)
   PAS_chr4_0233_misfolding → PAS_chr4_0233_subunit  (cytoplasm)

14391. r_PAS_chr4_0233_subunit_degradation
   925 H2O + 925 ATP + PAS_chr4_0233_subunit → 925 H+ + 925 Phosphate + 26 L-Glutamine + 46 L-Glutamate + 925 ADP + 17 L-Methionine + 52 L-Serine + 41 L-Alanine + 42 L-Aspartate + 44 Glycine + 29 L-Asparagine + 42 L-Arginine + 11 L-Tryptophan + 28 L-Phenylalanine + 30 L-Lysine + 28 L-Tyrosine + 46 L-Threonine + 16 L-Cysteine + 71 L-Leucine + 17 L-Histidine + 46 L-Valine + 33 L-Proline + 48 L-Isoleucine  (cytoplasm)

14392. PAS_chr4_0247 folding into c (PAS_chr4_0247_folding_c)
   PAS_chr4_0247_peptide → PAS_chr4_0247_folding  (cytoplasm)

14393. PAS_chr4_0247 Misfolding (PAS_chr4_0247_misfold_c)
   PAS_chr4_0247_folding → PAS_chr4_0247_misfolding  (cytoplasm)

14394. PAS_chr4_0247 Misfolding (PAS_chr4_0247_degradation_misfolding_c)
   PAS_chr4_0247_misfolding → PAS_chr4_0247_subunit  (cytoplasm)

14395. r_PAS_chr4_0247_subunit_degradation
   274 H2O + 274 ATP + PAS_chr4_0247_subunit → 274 H+ + 274 Phosphate + 11 L-Glutamine + 12 L-Glutamate + 274 ADP + 6 L-Methionine + 20 L-Serine + 6 L-Alanine + 12 L-Aspartate + 15 Glycine + 7 L-Asparagine + 11 L-Arginine + 6 L-Phenylalanine + 14 L-Lysine + 11 L-Tyrosine + 6 L-Threonine + 2 L-Cysteine + 28 L-Leucine + 5 L-Histidine + 11 L-Valine + 12 L-Proline + 17 L-Isoleucine  (cytoplasm)

14396. PAS_chr4_0254_Post_translation_PSTA_sec_RAC_complex
   PAS_chr4_0254_peptide → PAS_chr4_0254_translocate_1  (cytoplasm)

14397. PAS_chr4_0254_Post_translation_PSTA_sec_Ssa1_Ydj1_Snl1_complex
   H2O + ATP + PAS_chr4_0254_translocate_1 → H+ + Phosphate + ADP + PAS_chr4_0254_translocate_2  (cytoplasm)

14398. PAS_chr4_0254_Post_translation_PSTA_sec_SEC61SEC63C_complex
   PAS_chr4_0254_translocate_2 → PAS_chr4_0254_translocate_3  (cytoplasm)

14399. PAS_chr4_0254_ERNG_NG_OSTC_complex ER N-glycosylation (PAS_chr4_0254_ERNG_NG_sec_OSTC_complex)
   2 (Glc)3(GlcNAc)2(Man)9(PP-Dol)1 + PAS_chr4_0254 → 2 Dolichyl phosphate + PAS_chr4_0254_G3M9  (endoplasmic reticulum)

14400. PAS_chr4_0254_ERNG_FLI_NG_Cwh41p_complex ER Glycan trimming I (PAS_chr4_0254_ERNG_FLI_NG_sec_Cwh41p_complex)
   2 H2O + PAS_chr4_0254_G3M9 → 2 D-Glucose + PAS_chr4_0254_G2M9  (endoplasmic reticulum)

14401. PAS_chr4_0254_ERNG_FLII_NG_Rot2p_complex ER Glycan trimming II (PAS_chr4_0254_ERNG_FLII_NG_sec_Rot2p_complex)
   2 H2O + PAS_chr4_0254_G2M9 → 2 D-Glucose + PAS_chr4_0254_G1M9  (endoplasmic reticulum)

14402. PAS_chr4_0254_ERNG_FLIII_NG_Rot2p_complex ER Glycan trimming III (PAS_chr4_0254_ERNG_FLIII_NG_sec_Rot2p_complex)
   2 H2O + PAS_chr4_0254_G1M9 → 2 D-Glucose + PAS_chr4_0254_M9  (endoplasmic reticulum)

14403. PAS_chr4_0254_ERNG_FLIV_NG_Mns1p_complex ER demanosylation I (PAS_chr4_0254_ERNG_FLIV_NG_sec_Mns1p_complex)
   2 H2O + PAS_chr4_0254_M9 → 2 D-Mannose + PAS_chr4_0254_M8  (endoplasmic reticulum)

14404. PAS_chr4_0254_M8_COPII_TransM_ERGL1B_sec_Sec12p_Sar1p_Sec23p_Sec24p_Bet1p_Bos1p_complex Pre budding complex forming for soluble proteins (PAS_chr4_0254_COPII_TransM_ERGL1B_sec_Sec12p_Sar1p_Sec23p_Sec24p_Bet1p_Bos1p_complex)
   H2O + GTP + PAS_chr4_0254_M8 → Phosphate + H+ + GDP + PAS_chr4_0254_M8_COP_coated  (endoplasmic reticulum)

14405. PAS_chr4_0254_M8_COPII_TransM_ERGL1B_sec_Sec12p_Sar1p_Shl23p_Lst1p_Bet1p_Bos1p_complex Pre budding complex forming for soluble proteins (PAS_chr4_0254_COPII_TransM_ERGL1B_sec_Sec12p_Sar1p_Shl23p_Lst1p_Bet1p_Bos1p_complex)
   H2O + GTP + PAS_chr4_0254_M8 → Phosphate + H+ + GDP + PAS_chr4_0254_M8_COP_coated  (endoplasmic reticulum)

14406. PAS chr4 0254 M9 ERAD misfold sec Kar2p complex (PAS_chr4_0254_misfold_ERAD_sec_Kar2p_complex)
   16 ATP + 16 H2O + PAS_chr4_0254_M9 → 16 ADP + 16 Phosphate + 16 H+ + PAS_chr4_0254_M9_misf  (endoplasmic reticulum)

14407. PAS chr4 0254 M9 ERAD2B (PAS_chr4_0254_ERAD2B)
   PAS_chr4_0254_M9_misf → PAS_chr4_0254_M9_misf_G1  (endoplasmic reticulum)

14408. PAS_chr4_0254_M9_ER demanosylation_s_ERAD3A_sec_Mns1p_complex (PAS_chr4_0254_ERAD3A_sec_Mns1p_complex)
   2 H2O + PAS_chr4_0254_M9_misf_G1 → 2 D-Mannose + PAS_chr4_0254_M9_misf_G2  (endoplasmic reticulum)

14409. PAS_chr4_0254_M9_ERNG_FL_NG_Htm1p_Pdi1P complex ER demanosylation (PAS_chr4_0254_ERAD4A_sec_Mnl1p_Pdi1p_complex)
   2 H2O + PAS_chr4_0254_M9_misf_G2 → 2 D-Mannose + PAS_chr4_0254_M9_misf_G3  (endoplasmic reticulum)

14410. PAS chr4 0254 M9 GPImisfoldII (PAS_chr4_0254_ERAD5B)
   PAS_chr4_0254_M9_misf_G3 → PAS_chr4_0254_M9_misf_G4  (endoplasmic reticulum)

14411. PAS chr4 0254 M9 sec Ubc6p Ubc7p Hrd1p Hrd3p Der1p complex (PAS_chr4_0254_ERADM_sec_Ubc6p_Ubc7p_Hrd1p_Hrd3p_Der1p_complex)
   PAS_chr4_0254_M9_misf_G4 → PAS_chr4_0254_M9_misf_G5  (endoplasmic reticulum)

14412. PAS chr4 0254 M9 ERADM2 sec Ubc6p Ubc7p Doa10p complex (PAS_chr4_0254_ERADM2_sec_Ubc6p_Ubc7p_Doa10p_complex)
   PAS_chr4_0254_M9_misf_G4 → PAS_chr4_0254_M9_misf_G5  (endoplasmic reticulum)

14413. PAS chr4 0254 M9 cycle accumulation (PAS_chr4_0254_cycle_accumulation)
   PAS_chr4_0254_M9_misf → PAS_chr4_0254_M9_misf2  (endoplasmic reticulum)

14414. PAS chr4 0254 M9 cycle accumulation sec acc kar2p complex (PAS_chr4_0254_cycle_accumulation_sec_acc_Kar2p_complex)
   160 ATP + 160 H2O + PAS_chr4_0254_M9_misf2 → 160 ADP + 160 Phosphate + 160 H+ + PAS_chr4_0254_M9_misfolding_acc  (endoplasmic reticulum)

14415. PAS_chr4_0255 folding into c (PAS_chr4_0255_folding_c)
   PAS_chr4_0255_peptide → PAS_chr4_0255_folding  (cytoplasm)

14416. PAS_chr4_0255 Misfolding (PAS_chr4_0255_misfold_c)
   PAS_chr4_0255_folding → PAS_chr4_0255_misfolding  (cytoplasm)

14417. PAS_chr4_0255 Misfolding (PAS_chr4_0255_degradation_misfolding_c)
   PAS_chr4_0255_misfolding → PAS_chr4_0255_subunit  (cytoplasm)

14418. r_PAS_chr4_0255_subunit_degradation
   148 H2O + 148 ATP + PAS_chr4_0255_subunit → 148 H+ + 148 Phosphate + 4 L-Glutamine + 16 L-Glutamate + 148 ADP + 2 L-Methionine + 6 L-Serine + 12 L-Alanine + 8 L-Aspartate + 3 Glycine + 6 L-Asparagine + 5 L-Arginine + L-Tryptophan + 3 L-Phenylalanine + 16 L-Lysine + L-Tyrosine + 4 L-Threonine + 12 L-Leucine + 4 L-Histidine + 6 L-Valine + 2 L-Proline + 4 L-Isoleucine  (cytoplasm)

14419. PAS_chr4_0259_Post_translation_PSTA_sec_RAC_complex
   PAS_chr4_0259_peptide → PAS_chr4_0259_translocate_1  (cytoplasm)

14420. PAS_chr4_0259_Post_translation_PSTA_sec_Ssa1_Ydj1_Snl1_complex
   H2O + ATP + PAS_chr4_0259_translocate_1 → H+ + Phosphate + ADP + PAS_chr4_0259_translocate_2  (cytoplasm)

14421. PAS_chr4_0259_Post_translation_PSTA_sec_SEC61SEC63C_complex
   PAS_chr4_0259_translocate_2 → PAS_chr4_0259_translocate_3  (cytoplasm)

14422. PAS_chr4_0264_Post_translation_PSTA_sec_RAC_complex
   PAS_chr4_0264_peptide → PAS_chr4_0264_translocate_1  (cytoplasm)

14423. PAS_chr4_0264_Post_translation_PSTA_sec_Ssa1_Ydj1_Snl1_complex
   H2O + ATP + PAS_chr4_0264_translocate_1 → H+ + Phosphate + ADP + PAS_chr4_0264_translocate_2  (cytoplasm)

14424. PAS_chr4_0264_Post_translation_PSTA_sec_SEC61SEC63C_complex
   PAS_chr4_0264_translocate_2 → PAS_chr4_0264_translocate_3  (cytoplasm)

14425. PAS_chr4_0266 folding into c (PAS_chr4_0266_folding_c)
   PAS_chr4_0266_peptide → PAS_chr4_0266_folding  (cytoplasm)

14426. PAS_chr4_0266 Misfolding (PAS_chr4_0266_misfold_c)
   PAS_chr4_0266_folding → PAS_chr4_0266_misfolding  (cytoplasm)

14427. PAS_chr4_0266 Misfolding (PAS_chr4_0266_degradation_misfolding_c)
   PAS_chr4_0266_misfolding → PAS_chr4_0266_subunit  (cytoplasm)

14428. r_PAS_chr4_0266_subunit_degradation
   652 H2O + 652 ATP + PAS_chr4_0266_subunit → 652 H+ + 652 Phosphate + 22 L-Glutamine + 40 L-Glutamate + 652 ADP + 16 L-Methionine + 30 L-Serine + 28 L-Alanine + 28 L-Aspartate + 27 Glycine + 22 L-Asparagine + 31 L-Arginine + 4 L-Tryptophan + 20 L-Phenylalanine + 36 L-Lysine + 24 L-Tyrosine + 29 L-Threonine + 7 L-Cysteine + 40 L-Leucine + 17 L-Histidine + 36 L-Valine + 21 L-Proline + 25 L-Isoleucine  (cytoplasm)

14429. PAS_chr4_0276 folding into c (PAS_chr4_0276_folding_c)
   PAS_chr4_0276_peptide → PAS_chr4_0276_folding  (cytoplasm)

14430. PAS_chr4_0276 Misfolding (PAS_chr4_0276_misfold_c)
   PAS_chr4_0276_folding → PAS_chr4_0276_misfolding  (cytoplasm)

14431. PAS_chr4_0276 Misfolding (PAS_chr4_0276_degradation_misfolding_c)
   PAS_chr4_0276_misfolding → PAS_chr4_0276_subunit  (cytoplasm)

14432. r_PAS_chr4_0276_subunit_degradation
   644 H2O + 644 ATP + PAS_chr4_0276_subunit → 644 H+ + 644 Phosphate + 25 L-Glutamine + 34 L-Glutamate + 644 ADP + 15 L-Methionine + 29 L-Serine + 31 L-Alanine + 36 L-Aspartate + 30 Glycine + 22 L-Asparagine + 22 L-Arginine + 8 L-Tryptophan + 27 L-Phenylalanine + 41 L-Lysine + 14 L-Tyrosine + 23 L-Threonine + 55 L-Leucine + 12 L-Histidine + 27 L-Valine + 22 L-Proline + 24 L-Isoleucine  (cytoplasm)

14433. PAS_chr4_0280 folding into c (PAS_chr4_0280_folding_c)
   PAS_chr4_0280_peptide → PAS_chr4_0280_folding  (cytoplasm)

14434. PAS_chr4_0280 Misfolding (PAS_chr4_0280_misfold_c)
   PAS_chr4_0280_folding → PAS_chr4_0280_misfolding  (cytoplasm)

14435. PAS_chr4_0280 Misfolding (PAS_chr4_0280_degradation_misfolding_c)
   PAS_chr4_0280_misfolding → PAS_chr4_0280_subunit  (cytoplasm)

14436. r_PAS_chr4_0280_subunit_degradation
   312 H2O + 312 ATP + PAS_chr4_0280_subunit → 312 H+ + 312 Phosphate + 9 L-Glutamine + 20 L-Glutamate + 312 ADP + 9 L-Methionine + 18 L-Serine + 15 L-Alanine + 11 L-Aspartate + 14 Glycine + 9 L-Asparagine + 9 L-Arginine + 3 L-Tryptophan + 5 L-Phenylalanine + 15 L-Lysine + 10 L-Tyrosine + 16 L-Threonine + 6 L-Cysteine + 21 L-Leucine + 5 L-Histidine + 18 L-Valine + 10 L-Proline + 18 L-Isoleucine  (cytoplasm)

14437. PAS_chr4_0283_Post_translation_PSTA_sec_RAC_complex
   PAS_chr4_0283_peptide → PAS_chr4_0283_translocate_1  (cytoplasm)

14438. PAS_chr4_0283_Post_translation_PSTA_sec_Ssa1_Ydj1_Snl1_complex
   H2O + ATP + PAS_chr4_0283_translocate_1 → H+ + Phosphate + ADP + PAS_chr4_0283_translocate_2  (cytoplasm)

14439. PAS_chr4_0283_Post_translation_PSTA_sec_SEC61SEC63C_complex
   PAS_chr4_0283_translocate_2 → PAS_chr4_0283_translocate_3  (cytoplasm)

14440. PAS_chr4_0283_ERNG_NG_OSTC_complex ER N-glycosylation (PAS_chr4_0283_ERNG_NG_sec_OSTC_complex)
   (Glc)3(GlcNAc)2(Man)9(PP-Dol)1 + PAS_chr4_0283 → Dolichyl phosphate + PAS_chr4_0283_G3M9  (endoplasmic reticulum)

14441. PAS_chr4_0283_ERNG_FLI_NG_Cwh41p_complex ER Glycan trimming I (PAS_chr4_0283_ERNG_FLI_NG_sec_Cwh41p_complex)
   H2O + PAS_chr4_0283_G3M9 → D-Glucose + PAS_chr4_0283_G2M9  (endoplasmic reticulum)

14442. PAS_chr4_0283_ERNG_FLII_NG_Rot2p_complex ER Glycan trimming II (PAS_chr4_0283_ERNG_FLII_NG_sec_Rot2p_complex)
   H2O + PAS_chr4_0283_G2M9 → D-Glucose + PAS_chr4_0283_G1M9  (endoplasmic reticulum)

14443. PAS_chr4_0283_ERNG_FLIII_NG_Rot2p_complex ER Glycan trimming III (PAS_chr4_0283_ERNG_FLIII_NG_sec_Rot2p_complex)
   H2O + PAS_chr4_0283_G1M9 → D-Glucose + PAS_chr4_0283_M9  (endoplasmic reticulum)

14444. PAS_chr4_0283_ERNG_FLIV_NG_Mns1p_complex ER demanosylation I (PAS_chr4_0283_ERNG_FLIV_NG_sec_Mns1p_complex)
   H2O + PAS_chr4_0283_M9 → D-Mannose + PAS_chr4_0283_M8  (endoplasmic reticulum)

14445. PAS_chr4_0283_M8_COPII_TransM_ERGL1B_sec_Sec12p_Sar1p_Sec23p_Sec24p_Bet1p_Bos1p_complex Pre budding complex forming for soluble proteins (PAS_chr4_0283_COPII_TransM_ERGL1B_sec_Sec12p_Sar1p_Sec23p_Sec24p_Bet1p_Bos1p_complex)
   H2O + GTP + PAS_chr4_0283_M8 → Phosphate + H+ + GDP + PAS_chr4_0283_M8_COP_coated  (endoplasmic reticulum)

14446. PAS_chr4_0283_M8_COPII_TransM_ERGL1B_sec_Sec12p_Sar1p_Shl23p_Lst1p_Bet1p_Bos1p_complex Pre budding complex forming for soluble proteins (PAS_chr4_0283_COPII_TransM_ERGL1B_sec_Sec12p_Sar1p_Shl23p_Lst1p_Bet1p_Bos1p_complex)
   H2O + GTP + PAS_chr4_0283_M8 → Phosphate + H+ + GDP + PAS_chr4_0283_M8_COP_coated  (endoplasmic reticulum)

14447. PAS chr4 0283 M9 ERAD misfold sec Kar2p complex (PAS_chr4_0283_misfold_ERAD_sec_Kar2p_complex)
   5 ATP + 5 H2O + PAS_chr4_0283_M9 → 5 ADP + 5 Phosphate + 5 H+ + PAS_chr4_0283_M9_misf  (endoplasmic reticulum)

14448. PAS chr4 0283 M9 ERAD2B (PAS_chr4_0283_ERAD2B)
   PAS_chr4_0283_M9_misf → PAS_chr4_0283_M9_misf_G1  (endoplasmic reticulum)

14449. PAS_chr4_0283_M9_ER demanosylation_s_ERAD3A_sec_Mns1p_complex (PAS_chr4_0283_ERAD3A_sec_Mns1p_complex)
   H2O + PAS_chr4_0283_M9_misf_G1 → D-Mannose + PAS_chr4_0283_M9_misf_G2  (endoplasmic reticulum)

14450. PAS_chr4_0283_M9_ERNG_FL_NG_Htm1p_Pdi1P complex ER demanosylation (PAS_chr4_0283_ERAD4A_sec_Mnl1p_Pdi1p_complex)
   H2O + PAS_chr4_0283_M9_misf_G2 → D-Mannose + PAS_chr4_0283_M9_misf_G3  (endoplasmic reticulum)

14451. PAS chr4 0283 M9 GPImisfoldII (PAS_chr4_0283_ERAD5B)
   PAS_chr4_0283_M9_misf_G3 → PAS_chr4_0283_M9_misf_G4  (endoplasmic reticulum)

14452. PAS_chr4_0283_M9_Survaliancecplx formation of misfoled protein_Yos9p_Hrd3p_Hrd1p_Usa1p_Der1p (PAS_chr4_0283_ERADL_sec_Ubc6p_Ubc7p_Yos9p_Hrd1p_Hrd3p_Der1p_Usa1p_complex)
   PAS_chr4_0283_M9_misf_G4 → PAS_chr4_0283_M9_misf_G5  (endoplasmic reticulum)

14453. PAS chr4 0283 M9 cycle accumulation (PAS_chr4_0283_cycle_accumulation)
   PAS_chr4_0283_M9_misf → PAS_chr4_0283_M9_misf2  (endoplasmic reticulum)

14454. PAS chr4 0283 M9 cycle accumulation sec acc kar2p complex (PAS_chr4_0283_cycle_accumulation_sec_acc_Kar2p_complex)
   50 ATP + 50 H2O + PAS_chr4_0283_M9_misf2 → 50 ADP + 50 Phosphate + 50 H+ + PAS_chr4_0283_M9_misfolding_acc  (endoplasmic reticulum)

14455. PAS_chr4_0284_Post_translation_PSTA_sec_RAC_complex
   PAS_chr4_0284_peptide → PAS_chr4_0284_translocate_1  (cytoplasm)

14456. PAS_chr4_0284_Post_translation_PSTA_sec_Ssa1_Ydj1_Snl1_complex
   H2O + ATP + PAS_chr4_0284_translocate_1 → H+ + Phosphate + ADP + PAS_chr4_0284_translocate_2  (cytoplasm)

14457. PAS_chr4_0284_Post_translation_PSTA_sec_SEC61SEC63C_complex
   PAS_chr4_0284_translocate_2 → PAS_chr4_0284_translocate_3  (cytoplasm)

14458. PAS_chr4_0285 folding into c (PAS_chr4_0285_folding_c)
   PAS_chr4_0285_peptide → PAS_chr4_0285_folding  (cytoplasm)

14459. PAS_chr4_0285 Misfolding (PAS_chr4_0285_misfold_c)
   PAS_chr4_0285_folding → PAS_chr4_0285_misfolding  (cytoplasm)

14460. PAS_chr4_0285 Misfolding (PAS_chr4_0285_degradation_misfolding_c)
   PAS_chr4_0285_misfolding → PAS_chr4_0285_subunit  (cytoplasm)

14461. r_PAS_chr4_0285_subunit_degradation
   406 H2O + 406 ATP + PAS_chr4_0285_subunit → 406 H+ + 406 Phosphate + 8 L-Glutamine + 28 L-Glutamate + 406 ADP + 7 L-Methionine + 22 L-Serine + 28 L-Alanine + 21 L-Aspartate + 23 Glycine + 14 L-Asparagine + 10 L-Arginine + 2 L-Tryptophan + 10 L-Phenylalanine + 24 L-Lysine + 6 L-Tyrosine + 14 L-Threonine + 3 L-Cysteine + 36 L-Leucine + 4 L-Histidine + 23 L-Valine + 9 L-Proline + 22 L-Isoleucine  (cytoplasm)

14462. PAS_chr4_0287_Post_translation_PSTA_sec_RAC_complex
   PAS_chr4_0287_peptide → PAS_chr4_0287_translocate_1  (cytoplasm)

14463. PAS_chr4_0287_Post_translation_PSTA_sec_Ssa1_Ydj1_Snl1_complex
   H2O + ATP + PAS_chr4_0287_translocate_1 → H+ + Phosphate + ADP + PAS_chr4_0287_translocate_2  (cytoplasm)

14464. PAS_chr4_0287_Post_translation_PSTA_sec_SEC61SEC63C_complex
   PAS_chr4_0287_translocate_2 → PAS_chr4_0287_translocate_3  (cytoplasm)

14465. PAS_chr4_0287_ERNG_NG_OSTC_complex ER N-glycosylation (PAS_chr4_0287_ERNG_NG_sec_OSTC_complex)
   (Glc)3(GlcNAc)2(Man)9(PP-Dol)1 + PAS_chr4_0287 → Dolichyl phosphate + PAS_chr4_0287_G3M9  (endoplasmic reticulum)

14466. PAS_chr4_0287_ERNG_FLI_NG_Cwh41p_complex ER Glycan trimming I (PAS_chr4_0287_ERNG_FLI_NG_sec_Cwh41p_complex)
   H2O + PAS_chr4_0287_G3M9 → D-Glucose + PAS_chr4_0287_G2M9  (endoplasmic reticulum)

14467. PAS_chr4_0287_ERNG_FLII_NG_Rot2p_complex ER Glycan trimming II (PAS_chr4_0287_ERNG_FLII_NG_sec_Rot2p_complex)
   H2O + PAS_chr4_0287_G2M9 → D-Glucose + PAS_chr4_0287_G1M9  (endoplasmic reticulum)

14468. PAS_chr4_0287_ERNG_FLIII_NG_Rot2p_complex ER Glycan trimming III (PAS_chr4_0287_ERNG_FLIII_NG_sec_Rot2p_complex)
   H2O + PAS_chr4_0287_G1M9 → D-Glucose + PAS_chr4_0287_M9  (endoplasmic reticulum)

14469. PAS_chr4_0287_ERNG_FLIV_NG_Mns1p_complex ER demanosylation I (PAS_chr4_0287_ERNG_FLIV_NG_sec_Mns1p_complex)
   H2O + PAS_chr4_0287_M9 → D-Mannose + PAS_chr4_0287_M8  (endoplasmic reticulum)

14470. PAS_chr4_0287_M8_COPII_TransM_ERGL1B_sec_Sec12p_Sar1p_Sec23p_Sec24p_Bet1p_Bos1p_complex Pre budding complex forming for soluble proteins (PAS_chr4_0287_COPII_TransM_ERGL1B_sec_Sec12p_Sar1p_Sec23p_Sec24p_Bet1p_Bos1p_complex)
   H2O + GTP + PAS_chr4_0287_M8 → Phosphate + H+ + GDP + PAS_chr4_0287_M8_COP_coated  (endoplasmic reticulum)

14471. PAS_chr4_0287_M8_COPII_TransM_ERGL1B_sec_Sec12p_Sar1p_Shl23p_Lst1p_Bet1p_Bos1p_complex Pre budding complex forming for soluble proteins (PAS_chr4_0287_COPII_TransM_ERGL1B_sec_Sec12p_Sar1p_Shl23p_Lst1p_Bet1p_Bos1p_complex)
   H2O + GTP + PAS_chr4_0287_M8 → Phosphate + H+ + GDP + PAS_chr4_0287_M8_COP_coated  (endoplasmic reticulum)

14472. PAS chr4 0287 M9 ERAD misfold sec Kar2p complex (PAS_chr4_0287_misfold_ERAD_sec_Kar2p_complex)
   15 ATP + 15 H2O + PAS_chr4_0287_M9 → 15 ADP + 15 Phosphate + 15 H+ + PAS_chr4_0287_M9_misf  (endoplasmic reticulum)

14473. PAS chr4 0287 M9 ERAD2B (PAS_chr4_0287_ERAD2B)
   PAS_chr4_0287_M9_misf → PAS_chr4_0287_M9_misf_G1  (endoplasmic reticulum)

14474. PAS_chr4_0287_M9_ER demanosylation_s_ERAD3A_sec_Mns1p_complex (PAS_chr4_0287_ERAD3A_sec_Mns1p_complex)
   H2O + PAS_chr4_0287_M9_misf_G1 → D-Mannose + PAS_chr4_0287_M9_misf_G2  (endoplasmic reticulum)

14475. PAS_chr4_0287_M9_ERNG_FL_NG_Htm1p_Pdi1P complex ER demanosylation (PAS_chr4_0287_ERAD4A_sec_Mnl1p_Pdi1p_complex)
   H2O + PAS_chr4_0287_M9_misf_G2 → D-Mannose + PAS_chr4_0287_M9_misf_G3  (endoplasmic reticulum)

14476. PAS chr4 0287 M9 GPImisfoldII (PAS_chr4_0287_ERAD5B)
   PAS_chr4_0287_M9_misf_G3 → PAS_chr4_0287_M9_misf_G4  (endoplasmic reticulum)

14477. PAS_chr4_0287_M9_Survaliancecplx formation of misfoled protein_Yos9p_Hrd3p_Hrd1p_Usa1p_Der1p (PAS_chr4_0287_ERADL_sec_Ubc6p_Ubc7p_Yos9p_Hrd1p_Hrd3p_Der1p_Usa1p_complex)
   PAS_chr4_0287_M9_misf_G4 → PAS_chr4_0287_M9_misf_G5  (endoplasmic reticulum)

14478. PAS chr4 0287 M9 cycle accumulation (PAS_chr4_0287_cycle_accumulation)
   PAS_chr4_0287_M9_misf → PAS_chr4_0287_M9_misf2  (endoplasmic reticulum)

14479. PAS chr4 0287 M9 cycle accumulation sec acc kar2p complex (PAS_chr4_0287_cycle_accumulation_sec_acc_Kar2p_complex)
   150 ATP + 150 H2O + PAS_chr4_0287_M9_misf2 → 150 ADP + 150 Phosphate + 150 H+ + PAS_chr4_0287_M9_misfolding_acc  (endoplasmic reticulum)

14480. PAS_chr4_0294 folding into c (PAS_chr4_0294_folding_c)
   PAS_chr4_0294_peptide → PAS_chr4_0294_folding  (cytoplasm)

14481. PAS_chr4_0294 Misfolding (PAS_chr4_0294_misfold_c)
   PAS_chr4_0294_folding → PAS_chr4_0294_misfolding  (cytoplasm)

14482. PAS_chr4_0294 Misfolding (PAS_chr4_0294_degradation_misfolding_c)
   PAS_chr4_0294_misfolding → PAS_chr4_0294_subunit  (cytoplasm)

14483. r_PAS_chr4_0294_subunit_degradation
   473 H2O + 473 ATP + PAS_chr4_0294_subunit → 473 H+ + 473 Phosphate + 12 L-Glutamine + 14 L-Glutamate + 473 ADP + 10 L-Methionine + 34 L-Serine + 41 L-Alanine + 19 L-Aspartate + 26 Glycine + 14 L-Asparagine + 10 L-Arginine + 4 L-Tryptophan + 16 L-Phenylalanine + 14 L-Lysine + 6 L-Tyrosine + 25 L-Threonine + 3 L-Cysteine + 41 L-Leucine + 6 L-Histidine + 28 L-Valine + 22 L-Proline + 20 L-Isoleucine  (cytoplasm)

14484. PAS_chr4_0300 folding into c (PAS_chr4_0300_folding_c)
   PAS_chr4_0300_peptide → PAS_chr4_0300_folding  (cytoplasm)

14485. PAS_chr4_0300 Misfolding (PAS_chr4_0300_misfold_c)
   PAS_chr4_0300_folding → PAS_chr4_0300_misfolding  (cytoplasm)

14486. PAS_chr4_0300 Misfolding (PAS_chr4_0300_degradation_misfolding_c)
   PAS_chr4_0300_misfolding → PAS_chr4_0300_subunit  (cytoplasm)

14487. r_PAS_chr4_0300_subunit_degradation
   549 H2O + 549 ATP + PAS_chr4_0300_subunit → 549 H+ + 549 Phosphate + 20 L-Glutamine + 33 L-Glutamate + 549 ADP + 10 L-Methionine + 21 L-Serine + 39 L-Alanine + 36 L-Aspartate + 24 Glycine + 20 L-Asparagine + 22 L-Arginine + L-Tryptophan + 13 L-Phenylalanine + 34 L-Lysine + 6 L-Tyrosine + 22 L-Threonine + 2 L-Cysteine + 47 L-Leucine + 3 L-Histidine + 29 L-Valine + 17 L-Proline + 25 L-Isoleucine  (cytoplasm)

14488. PAS_chr4_0314 folding into c (PAS_chr4_0314_folding_c)
   PAS_chr4_0314_peptide → PAS_chr4_0314_folding  (cytoplasm)

14489. PAS_chr4_0314 Misfolding (PAS_chr4_0314_misfold_c)
   PAS_chr4_0314_folding → PAS_chr4_0314_misfolding  (cytoplasm)

14490. PAS_chr4_0314 Misfolding (PAS_chr4_0314_degradation_misfolding_c)
   PAS_chr4_0314_misfolding → PAS_chr4_0314_subunit  (cytoplasm)

14491. r_PAS_chr4_0314_subunit_degradation
   782 H2O + 782 ATP + PAS_chr4_0314_subunit → 782 H+ + 782 Phosphate + 21 L-Glutamine + 37 L-Glutamate + 782 ADP + 19 L-Methionine + 37 L-Serine + 40 L-Alanine + 31 L-Aspartate + 37 Glycine + 35 L-Asparagine + 25 L-Arginine + 3 L-Tryptophan + 27 L-Phenylalanine + 38 L-Lysine + 18 L-Tyrosine + 33 L-Threonine + 10 L-Cysteine + 60 L-Leucine + 19 L-Histidine + 42 L-Valine + 28 L-Proline + 43 L-Isoleucine  (cytoplasm)

14492. PAS_chr4_0330 folding into c (PAS_chr4_0330_folding_c)
   PAS_chr4_0330_peptide → PAS_chr4_0330_folding  (cytoplasm)

14493. PAS_chr4_0330 Misfolding (PAS_chr4_0330_misfold_c)
   PAS_chr4_0330_folding → PAS_chr4_0330_misfolding  (cytoplasm)

14494. PAS_chr4_0330 Misfolding (PAS_chr4_0330_degradation_misfolding_c)
   PAS_chr4_0330_misfolding → PAS_chr4_0330_subunit  (cytoplasm)

14495. r_PAS_chr4_0330_subunit_degradation
   574 H2O + 574 ATP + PAS_chr4_0330_subunit → 574 H+ + 574 Phosphate + 10 L-Glutamine + 31 L-Glutamate + 574 ADP + 3 L-Methionine + 30 L-Serine + 46 L-Alanine + 22 L-Aspartate + 41 Glycine + 18 L-Asparagine + 13 L-Arginine + 3 L-Tryptophan + 24 L-Phenylalanine + 25 L-Lysine + 21 L-Tyrosine + 22 L-Threonine + 42 L-Leucine + 18 L-Histidine + 27 L-Valine + 23 L-Proline + 24 L-Isoleucine  (cytoplasm)

14496. PAS_chr4_0335 folding into c (PAS_chr4_0335_folding_c)
   PAS_chr4_0335_peptide → PAS_chr4_0335_folding  (cytoplasm)

14497. PAS_chr4_0335 Misfolding (PAS_chr4_0335_misfold_c)
   PAS_chr4_0335_folding → PAS_chr4_0335_misfolding  (cytoplasm)

14498. PAS_chr4_0335 Misfolding (PAS_chr4_0335_degradation_misfolding_c)
   PAS_chr4_0335_misfolding → PAS_chr4_0335_subunit  (cytoplasm)

14499. r_PAS_chr4_0335_subunit_degradation
   565 H2O + 565 ATP + PAS_chr4_0335_subunit → 565 H+ + 565 Phosphate + 19 L-Glutamine + 34 L-Glutamate + 565 ADP + 11 L-Methionine + 34 L-Serine + 24 L-Alanine + 20 L-Aspartate + 26 Glycine + 28 L-Asparagine + 14 L-Arginine + 2 L-Tryptophan + 28 L-Phenylalanine + 28 L-Lysine + 15 L-Tyrosine + 17 L-Threonine + 5 L-Cysteine + 43 L-Leucine + 13 L-Histidine + 39 L-Valine + 16 L-Proline + 20 L-Isoleucine  (cytoplasm)

14500. PAS_chr4_0336 folding into c (PAS_chr4_0336_folding_c)
   PAS_chr4_0336_peptide → PAS_chr4_0336_folding  (cytoplasm)

14501. PAS_chr4_0336 Misfolding (PAS_chr4_0336_misfold_c)
   PAS_chr4_0336_folding → PAS_chr4_0336_misfolding  (cytoplasm)

14502. PAS_chr4_0336 Misfolding (PAS_chr4_0336_degradation_misfolding_c)
   PAS_chr4_0336_misfolding → PAS_chr4_0336_subunit  (cytoplasm)

14503. r_PAS_chr4_0336_subunit_degradation
   461 H2O + 461 ATP + PAS_chr4_0336_subunit → 461 H+ + 461 Phosphate + 16 L-Glutamine + 25 L-Glutamate + 461 ADP + 3 L-Methionine + 25 L-Serine + 30 L-Alanine + 21 L-Aspartate + 18 Glycine + 19 L-Asparagine + 11 L-Arginine + 3 L-Tryptophan + 22 L-Phenylalanine + 27 L-Lysine + 10 L-Tyrosine + 24 L-Threonine + 33 L-Leucine + 7 L-Histidine + 26 L-Valine + 18 L-Proline + 18 L-Isoleucine  (cytoplasm)

14504. PAS_chr4_0338 folding into c (PAS_chr4_0338_folding_c)
   PAS_chr4_0338_peptide → PAS_chr4_0338_folding  (cytoplasm)

14505. PAS_chr4_0338 Misfolding (PAS_chr4_0338_misfold_c)
   PAS_chr4_0338_folding → PAS_chr4_0338_misfolding  (cytoplasm)

14506. PAS_chr4_0338 Misfolding (PAS_chr4_0338_degradation_misfolding_c)
   PAS_chr4_0338_misfolding → PAS_chr4_0338_subunit  (cytoplasm)

14507. r_PAS_chr4_0338_subunit_degradation
   334 H2O + 334 ATP + PAS_chr4_0338_subunit → 334 H+ + 334 Phosphate + 12 L-Glutamine + 19 L-Glutamate + 334 ADP + 8 L-Methionine + 13 L-Serine + 28 L-Alanine + 10 L-Aspartate + 30 Glycine + 11 L-Asparagine + 6 L-Arginine + 11 L-Phenylalanine + 16 L-Lysine + 5 L-Tyrosine + 15 L-Threonine + 2 L-Cysteine + 25 L-Leucine + 2 L-Histidine + 21 L-Valine + 10 L-Proline + 14 L-Isoleucine  (cytoplasm)

14508. PAS_chr4_0339 folding into c (PAS_chr4_0339_folding_c)
   PAS_chr4_0339_peptide → PAS_chr4_0339_folding  (cytoplasm)

14509. PAS_chr4_0339 Misfolding (PAS_chr4_0339_misfold_c)
   PAS_chr4_0339_folding → PAS_chr4_0339_misfolding  (cytoplasm)

14510. PAS_chr4_0339 Misfolding (PAS_chr4_0339_degradation_misfolding_c)
   PAS_chr4_0339_misfolding → PAS_chr4_0339_subunit  (cytoplasm)

14511. r_PAS_chr4_0339_subunit_degradation
   418 H2O + 418 ATP + PAS_chr4_0339_subunit → 418 H+ + 418 Phosphate + 13 L-Glutamine + 24 L-Glutamate + 418 ADP + 9 L-Methionine + 21 L-Serine + 16 L-Alanine + 21 L-Aspartate + 20 Glycine + 12 L-Asparagine + 12 L-Arginine + 10 L-Tryptophan + 18 L-Phenylalanine + 26 L-Lysine + 16 L-Tyrosine + 9 L-Threonine + 7 L-Cysteine + 26 L-Leucine + 7 L-Histidine + 27 L-Valine + 12 L-Proline + 17 L-Isoleucine  (cytoplasm)

14512. PAS_chr4_0341 folding into c (PAS_chr4_0341_folding_c)
   PAS_chr4_0341_peptide → PAS_chr4_0341_folding  (cytoplasm)

14513. PAS_chr4_0341 Misfolding (PAS_chr4_0341_misfold_c)
   PAS_chr4_0341_folding → PAS_chr4_0341_misfolding  (cytoplasm)

14514. PAS_chr4_0341 Misfolding (PAS_chr4_0341_degradation_misfolding_c)
   PAS_chr4_0341_misfolding → PAS_chr4_0341_subunit  (cytoplasm)

14515. r_PAS_chr4_0341_subunit_degradation
   400 H2O + 400 ATP + PAS_chr4_0341_subunit → 400 H+ + 400 Phosphate + 12 L-Glutamine + 13 L-Glutamate + 400 ADP + 3 L-Methionine + 13 L-Serine + 28 L-Alanine + 17 L-Aspartate + 31 Glycine + 17 L-Asparagine + 4 L-Arginine + 2 L-Tryptophan + 13 L-Phenylalanine + 20 L-Lysine + 9 L-Tyrosine + 20 L-Threonine + L-Cysteine + 23 L-Leucine + 10 L-Histidine + 28 L-Valine + 16 L-Proline + 29 L-Isoleucine  (cytoplasm)

14516. PAS_chr4_0342 signal peptide recognition (PAS_chr4_0342_co_translation_TC_sec_SRPC_complex)
   PAS_chr4_0342_peptide → PAS_chr4_0342_translocate_1  (cytoplasm)

14517. PAS_chr4_0342 signal peptide recognition (PAS_chr4_0342_co_translation_TC_sec_SRC_complex)
   PAS_chr4_0342_translocate_1 → PAS_chr4_0342_translocate_2  (cytoplasm)

14518. Biding of PAS_chr4_0342-SRPC-SRC to the translocator SEC61C SRCPC and SRC dissociation (PAS_chr4_0342_co_translation_TC_sec_SEC61C_complex)
   2 H2O + 2 GTP + PAS_chr4_0342_translocate_2 → H+ + 2 Phosphate + 2 GDP + PAS_chr4_0342_translocate_3  (cytoplasm)

14519. Biding of PAS_chr4_0342-SRPC-SRC to the translocator SEC61C alternative SRCPC and SRC dissociation (PAS_chr4_0342_co_translation_TC_sec_SSH1C_complex)
   2 H2O + 2 GTP + PAS_chr4_0342_translocate_2 → H+ + 2 Phosphate + 2 GDP + PAS_chr4_0342_translocate_3  (cytoplasm)

14520. PAS_chr4_0342_ERNG_NG_OSTC_complex ER N-glycosylation (PAS_chr4_0342_ERNG_NG_sec_OSTC_complex)
   8 (Glc)3(GlcNAc)2(Man)9(PP-Dol)1 + PAS_chr4_0342 → 8 Dolichyl phosphate + PAS_chr4_0342_G3M9  (endoplasmic reticulum)

14521. PAS_chr4_0342_ERNG_FLI_NG_Cwh41p_complex ER Glycan trimming I (PAS_chr4_0342_ERNG_FLI_NG_sec_Cwh41p_complex)
   8 H2O + PAS_chr4_0342_G3M9 → 8 D-Glucose + PAS_chr4_0342_G2M9  (endoplasmic reticulum)

14522. PAS_chr4_0342_ERNG_FLII_NG_Rot2p_complex ER Glycan trimming II (PAS_chr4_0342_ERNG_FLII_NG_sec_Rot2p_complex)
   8 H2O + PAS_chr4_0342_G2M9 → 8 D-Glucose + PAS_chr4_0342_G1M9  (endoplasmic reticulum)

14523. PAS_chr4_0342_ERNG_FLIII_NG_Rot2p_complex ER Glycan trimming III (PAS_chr4_0342_ERNG_FLIII_NG_sec_Rot2p_complex)
   8 H2O + PAS_chr4_0342_G1M9 → 8 D-Glucose + PAS_chr4_0342_M9  (endoplasmic reticulum)

14524. PAS_chr4_0342_ERNG_FLIV_NG_Mns1p_complex ER demanosylation I (PAS_chr4_0342_ERNG_FLIV_NG_sec_Mns1p_complex)
   8 H2O + PAS_chr4_0342_M9 → 8 D-Mannose + PAS_chr4_0342_M8  (endoplasmic reticulum)

14525. PAS_chr4_0342_M8_COPII_TransM_ERGL1B_sec_Sec12p_Sar1p_Sec23p_Sec24p_Bet1p_Bos1p_complex Pre budding complex forming for soluble proteins (PAS_chr4_0342_COPII_TransM_ERGL1B_sec_Sec12p_Sar1p_Sec23p_Sec24p_Bet1p_Bos1p_complex)
   H2O + GTP + PAS_chr4_0342_M8 → Phosphate + H+ + GDP + PAS_chr4_0342_M8_COP_coated  (endoplasmic reticulum)

14526. PAS_chr4_0342_M8_COPII_TransM_ERGL1B_sec_Sec12p_Sar1p_Shl23p_Lst1p_Bet1p_Bos1p_complex Pre budding complex forming for soluble proteins (PAS_chr4_0342_COPII_TransM_ERGL1B_sec_Sec12p_Sar1p_Shl23p_Lst1p_Bet1p_Bos1p_complex)
   H2O + GTP + PAS_chr4_0342_M8 → Phosphate + H+ + GDP + PAS_chr4_0342_M8_COP_coated  (endoplasmic reticulum)

14527. PAS chr4 0342 M9 ERAD misfold sec Kar2p complex (PAS_chr4_0342_misfold_ERAD_sec_Kar2p_complex)
   25 ATP + 25 H2O + PAS_chr4_0342_M9 → 25 ADP + 25 Phosphate + 25 H+ + PAS_chr4_0342_M9_misf  (endoplasmic reticulum)

14528. PAS chr4 0342 M9 ERAD2B (PAS_chr4_0342_ERAD2B)
   PAS_chr4_0342_M9_misf → PAS_chr4_0342_M9_misf_G1  (endoplasmic reticulum)

14529. PAS_chr4_0342_M9_ER demanosylation_s_ERAD3A_sec_Mns1p_complex (PAS_chr4_0342_ERAD3A_sec_Mns1p_complex)
   8 H2O + PAS_chr4_0342_M9_misf_G1 → 8 D-Mannose + PAS_chr4_0342_M9_misf_G2  (endoplasmic reticulum)

14530. PAS_chr4_0342_M9_ERNG_FL_NG_Htm1p_Pdi1P complex ER demanosylation (PAS_chr4_0342_ERAD4A_sec_Mnl1p_Pdi1p_complex)
   8 H2O + PAS_chr4_0342_M9_misf_G2 → 8 D-Mannose + PAS_chr4_0342_M9_misf_G3  (endoplasmic reticulum)

14531. PAS chr4 0342 M9 GPImisfoldII (PAS_chr4_0342_ERAD5B)
   PAS_chr4_0342_M9_misf_G3 → PAS_chr4_0342_M9_misf_G4  (endoplasmic reticulum)

14532. PAS_chr4_0342_M9_Survaliancecplx formation of misfoled protein_Yos9p_Hrd3p_Hrd1p_Usa1p_Der1p (PAS_chr4_0342_ERADL_sec_Ubc6p_Ubc7p_Yos9p_Hrd1p_Hrd3p_Der1p_Usa1p_complex)
   PAS_chr4_0342_M9_misf_G4 → PAS_chr4_0342_M9_misf_G5  (endoplasmic reticulum)

14533. PAS chr4 0342 M9 cycle accumulation (PAS_chr4_0342_cycle_accumulation)
   PAS_chr4_0342_M9_misf → PAS_chr4_0342_M9_misf2  (endoplasmic reticulum)

14534. PAS chr4 0342 M9 cycle accumulation sec acc kar2p complex (PAS_chr4_0342_cycle_accumulation_sec_acc_Kar2p_complex)
   250 ATP + 250 H2O + PAS_chr4_0342_M9_misf2 → 250 ADP + 250 Phosphate + 250 H+ + PAS_chr4_0342_M9_misfolding_acc  (endoplasmic reticulum)

14535. PAS_chr4_0343 folding into c (PAS_chr4_0343_folding_c)
   PAS_chr4_0343_peptide → PAS_chr4_0343_folding  (cytoplasm)

14536. PAS_chr4_0343 Misfolding (PAS_chr4_0343_misfold_c)
   PAS_chr4_0343_folding → PAS_chr4_0343_misfolding  (cytoplasm)

14537. PAS_chr4_0343 Misfolding (PAS_chr4_0343_degradation_misfolding_c)
   PAS_chr4_0343_misfolding → PAS_chr4_0343_subunit  (cytoplasm)

14538. r_PAS_chr4_0343_subunit_degradation
   341 H2O + 341 ATP + PAS_chr4_0343_subunit → 341 H+ + 341 Phosphate + 19 L-Glutamine + 17 L-Glutamate + 341 ADP + 3 L-Methionine + 22 L-Serine + 14 L-Alanine + 18 L-Aspartate + 24 Glycine + 9 L-Asparagine + 9 L-Arginine + 7 L-Tryptophan + 10 L-Phenylalanine + 16 L-Lysine + 5 L-Tyrosine + 12 L-Threonine + 5 L-Cysteine + 26 L-Leucine + 7 L-Histidine + 23 L-Valine + 4 L-Proline + 14 L-Isoleucine  (cytoplasm)

14539. PAS_chr4_0344 folding into c (PAS_chr4_0344_folding_c)
   PAS_chr4_0344_peptide → PAS_chr4_0344_folding  (cytoplasm)

14540. PAS_chr4_0344 Misfolding (PAS_chr4_0344_misfold_c)
   PAS_chr4_0344_folding → PAS_chr4_0344_misfolding  (cytoplasm)

14541. PAS_chr4_0344 Misfolding (PAS_chr4_0344_degradation_misfolding_c)
   PAS_chr4_0344_misfolding → PAS_chr4_0344_subunit  (cytoplasm)

14542. r_PAS_chr4_0344_subunit_degradation
   395 H2O + 395 ATP + PAS_chr4_0344_subunit → 395 H+ + 395 Phosphate + 6 L-Glutamine + 29 L-Glutamate + 395 ADP + 7 L-Methionine + 21 L-Serine + 21 L-Alanine + 19 L-Aspartate + 19 Glycine + 18 L-Asparagine + 13 L-Arginine + 4 L-Tryptophan + 8 L-Phenylalanine + 21 L-Lysine + 15 L-Tyrosine + 18 L-Threonine + 7 L-Cysteine + 26 L-Leucine + 6 L-Histidine + 20 L-Valine + 14 L-Proline + 13 L-Isoleucine  (cytoplasm)

14543. PAS_chr4_0347_Post_translation_PSTA_sec_RAC_complex
   PAS_chr4_0347_peptide → PAS_chr4_0347_translocate_1  (cytoplasm)

14544. PAS_chr4_0347_Post_translation_PSTA_sec_Ssa1_Ydj1_Snl1_complex
   H2O + ATP + PAS_chr4_0347_translocate_1 → H+ + Phosphate + ADP + PAS_chr4_0347_translocate_2  (cytoplasm)

14545. PAS_chr4_0347_Post_translation_PSTA_sec_SEC61SEC63C_complex
   PAS_chr4_0347_translocate_2 → PAS_chr4_0347_translocate_3  (cytoplasm)

14546. PAS_chr4_0352 folding into c (PAS_chr4_0352_folding_c)
   PAS_chr4_0352_peptide → PAS_chr4_0352_folding  (cytoplasm)

14547. PAS_chr4_0352 Misfolding (PAS_chr4_0352_misfold_c)
   PAS_chr4_0352_folding → PAS_chr4_0352_misfolding  (cytoplasm)

14548. PAS_chr4_0352 Misfolding (PAS_chr4_0352_degradation_misfolding_c)
   PAS_chr4_0352_misfolding → PAS_chr4_0352_subunit  (cytoplasm)